AGORA2 Escherichia coli P0304816 5: Purine synthesis
Organism: Escherichia coli P0304816 5
13 reactions and 12 genes.

1. adenylsuccinate lyase, EC 4.3.2.2
   N6-(1,2-Dicarboxyethyl)-AMP ⇌ AMP + Fumarate  (cytosol)
   Genes: ECP03048165_RS08755

2. adenylosuccinate lyase, EC 4.3.2.2
   (S)-2-[5-Amino-1-(5-phospho-D-ribosyl)imidazole-4-carboxamido]succinate ⇌ 5-Amino-1-(5-Phospho-D-ribosyl)imidazole-4-carboxamide + Fumarate  (cytosol)
   Genes: ECP03048165_RS08755

3. Phosphoribosylaminoimidazolecarboxamide Formyltransferase, EC 2.1.2.3
   10-Formyltetrahydrofolate + 5-Amino-1-(5-Phospho-D-ribosyl)imidazole-4-carboxamide ⇌ 5-Formamido-1-(5-phospho-D-ribosyl)imidazole-4-carboxamide + 5,6,7,8-Tetrahydrofolate  (cytosol)
   Genes: 1116181.3.4731_12.peg

4. IMP Cyclohydrolase, EC 2.1.2.3, 3.5.4.10
   H2O + IMP ⇌ 5-Formamido-1-(5-phospho-D-ribosyl)imidazole-4-carboxamide  (cytosol)
   Genes: 1116181.3.4731_12.peg

5. Glutamine Phosphoribosyldiphosphate Amidotransferase, EC 2.4.2.14
   L-glutamine + H2O + 5-Phospho-alpha-D-ribose 1-diphosphate → L-glutamate + Diphosphate + 5-Phospho-beta-D-ribosylamine  (cytosol)
   Genes: 1116181.3.2877.peg

6. phosphoribosylglycinamide synthetase, EC 6.3.4.13
   ATP + Glycine + 5-Phospho-beta-D-ribosylamine → ADP + N1-(5-Phospho-D-ribosyl)glycinamide + H+ + phosphate  (cytosol)
   Genes: 1116181.3.4730.peg

7. phosphoribosylglycinamide formyltransferase, irreversible, EC 2.1.2.2
   10-Formyltetrahydrofolate + N1-(5-Phospho-D-ribosyl)glycinamide → N2-Formyl-N1-(5-phospho-D-ribosyl)glycinamide + H+ + 5,6,7,8-Tetrahydrofolate  (cytosol)
   Genes: 1116181.3.2426_4.peg or 1116181.3.3122_3.peg

8. Phosphoribosylformylglycinamidine Synthase, EC 6.3.5.3
   ATP + N2-Formyl-N1-(5-phospho-D-ribosyl)glycinamide + L-glutamine + H2O → ADP + 2-(Formamido)-N1-(5-phospho-D-ribosyl)acetamidine + L-glutamate + H+ + phosphate  (cytosol)
   Genes: 1116181.3.3183_5_6.peg or 1116181.3.3183_5_6.peg

9. phosphoribosylaminoimidazole synthase, EC 6.3.3.1
   ATP + 2-(Formamido)-N1-(5-phospho-D-ribosyl)acetamidine → ADP + 5-amino-1-(5-phospho-D-ribosyl)imidazole + 2 H+ + phosphate  (cytosol)
   Genes: 1116181.3.3121_8.peg

10. Phosphoribosylaminoimidazole carboxylase, EC 4.1.1.21
   5-amino-1-(5-phospho-D-ribosyl)imidazole + ATP + Bicarbonate → 5-amino-1-(5-phospho-D-ribosyl)imidazole-4-carboxylate + ADP + H+ + phosphate  (cytosol)
   Genes: 1116181.3.987_9.peg

11. phosphoribosylaminoimidazolesuccinocarboxamide synthase, EC 6.3.2.6
   5-amino-1-(5-phospho-D-ribosyl)imidazole-4-carboxylate + L-aspartate + ATP → (S)-2-[5-Amino-1-(5-phospho-D-ribosyl)imidazole-4-carboxamido]succinate + ADP + H+ + phosphate  (cytosol)
   Genes: 1116181.3.3096_10.peg

12. GAR transformylase-T, EC 2.1.2.-
   ATP + Formate + N1-(5-Phospho-D-ribosyl)glycinamide → ADP + N2-Formyl-N1-(5-phospho-D-ribosyl)glycinamide + H+ + phosphate  (cytosol)
   Genes: ECP03048165_RS12575

13. Insosine Kinase, EC 2.7.1.73
   ATP + Inosine → ADP + H+ + IMP  (cytosol)
   Genes: ECP03048165_RS04925